Pathway: Metabolic pathways - Labrenzia sp. VG12 (part 4 of 10)
KEGG pathway labr01100
Organism: Labrenzia sp. VG12 (Prokaryotes > Bacteria > Alphaproteobacteria > Labrenzia)
Derived from the reference map by orthology, which does not show that the pathway is active here.

[beta-Oxidation (module M00087, partly present)]
12) 3-Oxododecanoyl-CoA <=> Decanoyl-CoA + Acetyl-CoA. Reaction R04742. No gene is listed for this step.
13) Decanoyl-CoA <=> trans-Dec-2-enoyl-CoA. Decanoyl-CoA + FAD <=> trans-Dec-2-enoyl-CoA + FADH2 (R04754, EC 1.3.8.7). Catalysed by acyl-CoA dehydrogenase: CHH27_01640, CHH27_09890, CHH27_11730, CHH27_21000, CHH27_23410.
14) trans-Dec-2-enoyl-CoA <=> (S)-Hydroxydecanoyl-CoA. (S)-Hydroxydecanoyl-CoA <=> trans-Dec-2-enoyl-CoA + H2O (R04744, EC 4.2.1.17). Catalysed by enoyl-CoA hydratase: CHH27_21430; 3-hydroxyacyl-CoA dehydrogenase / enoyl-CoA hydratase / 3-hydroxybutyryl-CoA epimerase: CHH27_26870.
15) (S)-Hydroxydecanoyl-CoA <=> 3-Oxodecanoyl-CoA. (S)-Hydroxydecanoyl-CoA + NAD+ <=> 3-Oxodecanoyl-CoA + NADH + H+ (R04743, EC 1.1.1.35). Catalysed by 3-hydroxyacyl-CoA dehydrogenase: CHH27_21020.
16) 3-Oxodecanoyl-CoA <=> Octanoyl-CoA + Acetyl-CoA. Reaction R03778. No gene is listed for this step.
17) Octanoyl-CoA <=> trans-Oct-2-enoyl-CoA. Octanoyl-CoA + FAD <=> trans-Oct-2-enoyl-CoA + FADH2 (R03777, EC 1.3.8.7). Catalysed by acyl-CoA dehydrogenase: CHH27_01640, CHH27_09890, CHH27_11730, CHH27_21000, CHH27_23410.
18) trans-Oct-2-enoyl-CoA <=> (S)-3-Hydroxyoctanoyl-CoA. (S)-3-Hydroxyoctanoyl-CoA <=> trans-Oct-2-enoyl-CoA + H2O (R04746, EC 4.2.1.17). Catalysed by enoyl-CoA hydratase: CHH27_21430; 3-hydroxyacyl-CoA dehydrogenase / enoyl-CoA hydratase / 3-hydroxybutyryl-CoA epimerase: CHH27_26870.
19) (S)-3-Hydroxyoctanoyl-CoA <=> 3-Oxooctanoyl-CoA. (S)-3-Hydroxyoctanoyl-CoA + NAD+ <=> 3-Oxooctanoyl-CoA + NADH + H+ (R04745, EC 1.1.1.35). Catalysed by 3-hydroxyacyl-CoA dehydrogenase / enoyl-CoA hydratase / 3-hydroxybutyryl-CoA epimerase: CHH27_26870; 3-hydroxyacyl-CoA dehydrogenase: CHH27_21020.
20) 3-Oxooctanoyl-CoA <=> Hexanoyl-CoA + Acetyl-CoA. Reaction R04747. No gene is listed for this step.
21) Hexanoyl-CoA <=> trans-Hex-2-enoyl-CoA. Hexanoyl-CoA + FAD <=> trans-Hex-2-enoyl-CoA + FADH2 (R04751, EC 1.3.8.7). Catalysed by acyl-CoA dehydrogenase: CHH27_01640, CHH27_09890, CHH27_11730, CHH27_21000, CHH27_23410.
22) trans-Hex-2-enoyl-CoA <=> (S)-Hydroxyhexanoyl-CoA. (S)-Hydroxyhexanoyl-CoA <=> trans-Hex-2-enoyl-CoA + H2O (R04749, EC 4.2.1.17). Catalysed by enoyl-CoA hydratase: CHH27_21430; 3-hydroxyacyl-CoA dehydrogenase / enoyl-CoA hydratase / 3-hydroxybutyryl-CoA epimerase: CHH27_26870.
23) (S)-Hydroxyhexanoyl-CoA <=> 3-Oxohexanoyl-CoA. (S)-Hydroxyhexanoyl-CoA + NAD+ <=> 3-Oxohexanoyl-CoA + NADH + H+ (R04748, EC 1.1.1.35). Catalysed by 3-hydroxyacyl-CoA dehydrogenase / enoyl-CoA hydratase / 3-hydroxybutyryl-CoA epimerase: CHH27_26870; 3-hydroxyacyl-CoA dehydrogenase: CHH27_21020.
24) 3-Oxohexanoyl-CoA <=> Butanoyl-CoA + Acetyl-CoA. Acetyl-CoA + Butanoyl-CoA <=> CoA + 3-Oxohexanoyl-CoA (R01177, EC 2.3.1.9). Catalysed by acetyl-CoA C-acetyltransferase: CHH27_18845, CHH27_19085, CHH27_20320, CHH27_24785, CHH27_26875.
25) Butanoyl-CoA <=> Crotonoyl-CoA. Butanoyl-CoA + FAD <=> FADH2 + Crotonoyl-CoA (R01175, EC 1.3.8.7). Catalysed by acyl-CoA dehydrogenase: CHH27_01640, CHH27_09890, CHH27_11730, CHH27_21000, CHH27_23410.
26) Crotonoyl-CoA <=> (S)-3-Hydroxybutanoyl-CoA. (S)-3-Hydroxybutanoyl-CoA <=> Crotonoyl-CoA + H2O (R03026, EC 4.2.1.150, 4.2.1.17). Catalysed by enoyl-CoA hydratase: CHH27_21430; short-chain-enoyl-CoA hydratase: CHH27_13615; 3-hydroxyacyl-CoA dehydrogenase / enoyl-CoA hydratase / 3-hydroxybutyryl-CoA epimerase: CHH27_26870.
27) (S)-3-Hydroxybutanoyl-CoA <=> Acetoacetyl-CoA. (S)-3-Hydroxybutanoyl-CoA + NAD+ <=> Acetoacetyl-CoA + NADH + H+ (R01975, EC 1.1.1.35). Catalysed by 3-hydroxyacyl-CoA dehydrogenase / enoyl-CoA hydratase / 3-hydroxybutyryl-CoA epimerase: CHH27_26870; 3-hydroxyacyl-CoA dehydrogenase: CHH27_21020.
28) Acetoacetyl-CoA <=> Acetyl-CoA. 2 Acetyl-CoA <=> CoA + Acetoacetyl-CoA (R00238, EC 2.3.1.9). Catalysed by acetyl-CoA C-acetyltransferase: CHH27_18845, CHH27_19085, CHH27_20320, CHH27_24785, CHH27_26875.

[Ethylmalonyl pathway (module M00373, partly present)]
1) Acetyl-CoA <=> Acetoacetyl-CoA. Reaction R00238 (CHH27_18845, CHH27_19085, CHH27_20320, CHH27_24785, CHH27_26875), as in step 28 of module M00087.
2) Acetoacetyl-CoA <=> (R)-3-Hydroxybutanoyl-CoA. (R)-3-Hydroxybutanoyl-CoA + NADP+ <=> Acetoacetyl-CoA + NADPH + H+ (R01977, EC 1.1.1.36). Catalysed by acetoacetyl-CoA reductase: CHH27_18850.
3) (R)-3-Hydroxybutanoyl-CoA <=> Crotonoyl-CoA. (R)-3-Hydroxybutanoyl-CoA <=> Crotonoyl-CoA + H2O (R03027, EC 4.2.1.55). Catalysed by 3-hydroxybutyryl-CoA dehydratase: CHH27_15035, CHH27_25440.
4) Crotonoyl-CoA <=> (2S)-Ethylmalonyl-CoA. (2S)-Ethylmalonyl-CoA + NADP+ <=> Crotonoyl-CoA + CO2 + NADPH + H+ (R09291, EC 1.3.1.85). Catalysed by crotonyl-CoA carboxylase/reductase: ccrA (CHH27_17725).
5) (2S)-Ethylmalonyl-CoA <=> (2R)-Ethylmalonyl-CoA (R09979, EC 5.1.99.1). Catalysed by methylmalonyl-CoA/ethylmalonyl-CoA epimerase: mce.
6) (2R)-Ethylmalonyl-CoA <=> (2S)-Methylsuccinyl-CoA (R09292, EC 5.4.99.63). Catalysed by ethylmalonyl-CoA mutase: CHH27_17720.
7) (2S)-Methylsuccinyl-CoA <=> 2-Methylfumaryl-CoA. (2S)-Methylsuccinyl-CoA + Electron-transferring flavoprotein <=> 2-Methylfumaryl-CoA + Reduced electron-transferring flavoprotein (R09293, EC 1.3.8.12). Catalysed by (2S)-methylsuccinyl-CoA dehydrogenase: CHH27_17300.
8) 2-Methylfumaryl-CoA <=> L-erythro-3-Methylmalyl-CoA. L-erythro-3-Methylmalyl-CoA <=> 2-Methylfumaryl-CoA + H2O (R05076, EC 4.2.1.148). Catalysed by 2-methylfumaryl-CoA hydratase: CHH27_17905.
9) L-erythro-3-Methylmalyl-CoA <=> Propanoyl-CoA + Glyoxylate. Propanoyl-CoA + Glyoxylate <=> L-erythro-3-Methylmalyl-CoA (R00934, EC 4.1.3.24). Catalysed by malyl-CoA/(S)-citramalyl-CoA lyase: CHH27_05755.
10) Glyoxylate <=> L-Malyl-CoA. L-Malyl-CoA <=> Acetyl-CoA + Glyoxylate (R00473, EC 4.1.3.24). Catalysed by malyl-CoA/(S)-citramalyl-CoA lyase: CHH27_05755.
11) L-Malyl-CoA <=> (S)-Malate. Reaction R10612. No gene is listed for this step.
12) From the product of step 9: Propanoyl-CoA <=> (S)-Methylmalonyl-CoA. Reaction R01859 (CHH27_07635, CHH27_07660), as in step 1 of module M00741.
13) (S)-Methylmalonyl-CoA <=> (R)-Methylmalonyl-CoA. Reaction R02765 (mce), as in step 2 of module M00741.
14) (R)-Methylmalonyl-CoA <=> Succinyl-CoA. Reaction R00833 (CHH27_08895, CHH27_08900), as in step 3 of module M00741.

[3-Hydroxypropionate bi-cycle (module M00376, partly present)]
1) Acetyl-CoA <=> Malonyl-CoA. Reaction R00742 (accC, CHH27_17920, CHH27_19690, accB), as in step 1 of module M00082.
2) Malonyl-CoA <=> 3-Oxopropanoate. Reaction R00740. No gene is listed for this step.
3) 3-Oxopropanoate <=> 3-Hydroxypropanoate. 3-Hydroxypropanoate + NADP+ <=> 3-Oxopropanoate + NADPH + H+ (R09289, EC 1.1.1.-). Catalysed by 3-hydroxypropanoate dehydrogenase: CHH27_10690.
4) 3-Hydroxypropanoate <=> 3-Hydroxypropionyl-CoA. Reaction R09286. No gene is listed for this step.
5) 3-Hydroxypropionyl-CoA <=> Propenoyl-CoA. 3-Hydroxypropionyl-CoA <=> Propenoyl-CoA + H2O (R03045, EC 4.2.1.17). Catalysed by enoyl-CoA hydratase: CHH27_21430; 3-hydroxyacyl-CoA dehydrogenase / enoyl-CoA hydratase / 3-hydroxybutyryl-CoA epimerase: CHH27_26870.
6) Propenoyl-CoA <=> Propanoyl-CoA. Propanoyl-CoA + NADP+ <=> Propenoyl-CoA + NADPH + H+ (R00919, EC 1.3.1.-). Catalysed by acrylyl-CoA reductase (NADPH): CHH27_18765.
7) Propanoyl-CoA <=> (S)-Methylmalonyl-CoA. Reaction R01859 (CHH27_07635, CHH27_07660), as in step 1 of module M00741.
8) (S)-Methylmalonyl-CoA <=> (R)-Methylmalonyl-CoA. Reaction R02765 (mce), as in step 2 of module M00741.
9) (R)-Methylmalonyl-CoA <=> Succinyl-CoA. Reaction R00833 (CHH27_08895, CHH27_08900), as in step 3 of module M00741.
10) Succinyl-CoA <=> Succinate. Reaction R00406. No gene is listed for this step.
11) Succinate <=> Fumarate. Reaction R02164 (CHH27_21795, CHH27_21805, sdhC, sdhD), as in step 8 of module M00009.
12) Fumarate <=> (S)-Malate. Reaction R01082 (CHH27_04090, fumC), as in step 9 of module M00009.
13) (S)-Malate <=> L-Malyl-CoA. Reaction R00406. No gene is listed for this step.
14) L-Malyl-CoA <=> Acetyl-CoA + Glyoxylate. Reaction R00473 (CHH27_05755), as in step 10 of module M00373.
15) From the product of step 6: Propanoyl-CoA <=> L-erythro-3-Methylmalyl-CoA. Reaction R00934 (CHH27_05755), as in step 9 of module M00373.
16) L-erythro-3-Methylmalyl-CoA <=> 2-Methylfumaryl-CoA. Reaction R05076 (CHH27_17905), as in step 8 of module M00373.
17) 2-Methylfumaryl-CoA <=> 3-Methylfumaryl-CoA. Reaction R09283. No gene is listed for this step.
18) 3-Methylfumaryl-CoA <=> (3S)-Citramalyl-CoA. Reaction R09282. No gene is listed for this step.
19) (3S)-Citramalyl-CoA <=> Acetyl-CoA + Pyruvate (R00237, EC 4.1.3.25). Catalysed by malyl-CoA/(S)-citramalyl-CoA lyase: CHH27_05755.

[Cobalamin biosynthesis, anaerobic, uroporphyrinogen III => sirohydrochlorin => cobyrinate a,c-diamide (module M00924, partly present)]
1) Uroporphyrinogen III <=> Precorrin 2. 2 S-Adenosyl-L-methionine + Uroporphyrinogen III <=> 2 S-Adenosyl-L-homocysteine + Precorrin 2 (R03194, EC 2.1.1.107). Catalysed by uroporphyrin-III C-methyltransferase / precorrin-2 dehydrogenase / sirohydrochlorin ferrochelatase: cobA (CHH27_24800), CHH27_27320; uroporphyrin-III C-methyltransferase: cobA (CHH27_23490).
2) Precorrin 2 <=> Sirohydrochlorin. Precorrin 2 + NAD+ <=> Sirohydrochlorin + NADH + H+ (R03947, EC 1.3.1.76). Catalysed by uroporphyrin-III C-methyltransferase / precorrin-2 dehydrogenase / sirohydrochlorin ferrochelatase: cobA, CHH27_27320.
3) Sirohydrochlorin <=> Cobalt-sirohydrochlorin. Sirohydrochlorin + Cobalt ion <=> Cobalt-sirohydrochlorin + 2 H+ (R05807, EC 4.99.1.3). Catalysed by sirohydrochlorin cobaltochelatase: CHH27_23555.
4) Cobalt-sirohydrochlorin <=> Cobalt-factor III. Cobalt-sirohydrochlorin + S-Adenosyl-L-methionine <=> Cobalt-factor III + S-Adenosyl-L-homocysteine (R05808, EC 2.1.1.151). Catalysed by precorrin-2/cobalt-factor-2 C20-methyltransferase: cobI (CHH27_23535).
5) Cobalt-factor III <=> Cobalt-precorrin 4. S-Adenosyl-L-methionine + Cobalt-factor III + Reduced acceptor <=> S-Adenosyl-L-homocysteine + Cobalt-precorrin 4 + Acceptor (R11580, EC 2.1.1.272). Catalysed by cobalt-precorrin 5A hydrolase / cobalt-factor III methyltransferase / precorrin-3B C17-methyltransferase: cobJ (CHH27_23530).
6) Cobalt-precorrin 4 <=> Cobalt-precorrin 5A. Cobalt-precorrin 4 + S-Adenosyl-L-methionine <=> Cobalt-precorrin 5A + S-Adenosyl-L-homocysteine (R05810, EC 2.1.1.271). Catalysed by precorrin-4/cobalt-precorrin-4 C11-methyltransferase: cobM (CHH27_23525).
7) Cobalt-precorrin 5A <=> Cobalt-precorrin 5B. Cobalt-precorrin 5A + H2O <=> Cobalt-precorrin 5B + Acetaldehyde (R07772, EC 3.7.1.12). Catalysed by cobalt-precorrin 5A hydrolase / cobalt-factor III methyltransferase / precorrin-3B C17-methyltransferase: cobJ.
8) Cobalt-precorrin 5B <=> Cobalt-precorrin 6. Cobalt-precorrin 5B + S-Adenosyl-L-methionine <=> Cobalt-precorrin 6 + S-Adenosyl-L-homocysteine (R07773, EC 2.1.1.195). Catalysed by cobalt-precorrin-5B (C1)-methyltransferase: CHH27_23485.
9) Cobalt-precorrin 6 <=> Cobalt-dihydro-precorrin 6. Cobalt-precorrin 6 + NADH + H+ <=> Cobalt-dihydro-precorrin 6 + NAD+ (R05812, EC 1.3.1.106). Catalysed by precorrin-6A/cobalt-precorrin-6A reductase: CHH27_23480.
10) Cobalt-dihydro-precorrin 6 <=> Cobalt-precorrin 7. Cobalt-dihydro-precorrin 6 + S-Adenosyl-L-methionine <=> Cobalt-precorrin 7 + S-Adenosyl-L-homocysteine + CO2 (R07774, EC 2.1.1.196). Catalysed by precorrin-6B C5,15-methyltransferase / cobalt-precorrin-6B C5,C15-methyltransferase: CHH27_23540.
11) Cobalt-precorrin 7 <=> Cobalt-precorrin 8. Cobalt-precorrin 7 + S-Adenosyl-L-methionine <=> Cobalt-precorrin 8 + S-Adenosyl-L-homocysteine (R07775, EC 2.1.1.289). Catalysed by precorrin-6B C5,15-methyltransferase / cobalt-precorrin-6B C5,C15-methyltransferase: CHH27_23540.
12) Cobalt-precorrin 8 <=> Cobyrinate (R05814, EC 5.4.99.60). Catalysed by precorrin-8X/cobalt-precorrin-8 methylmutase: CHH27_23550.
13) Cobyrinate <=> Cob(II)yrinate a,c diamide. Cobyrinate + 2 L-Glutamine + 2 ATP + 2 H2O <=> Cob(II)yrinate a,c diamide + 2 L-Glutamate + 2 ADP + 2 Orthophosphate (R05815, EC 6.3.5.11). Catalysed by cobyrinic acid a,c-diamide synthase: CHH27_23495.

[Reductive pentose phosphate cycle (Calvin cycle) (module M00165, partly present)]
1) CO2 + D-Ribulose 1,5-bisphosphate <=> 3-Phospho-D-glycerate. Reaction R00024. No gene is listed for this step.
2) 3-Phospho-D-glycerate <=> 3-Phospho-D-glyceroyl phosphate. Reaction R01512 (pgk), as in step 7 of module M00001.
3) 3-Phospho-D-glyceroyl phosphate <=> D-Glyceraldehyde 3-phosphate. Reaction R01061 (gap, CHH27_20590), as in step 6 of module M00001.
4) D-Glyceraldehyde 3-phosphate <=> Glycerone phosphate. Reaction R01015 (CHH27_06370), as in step 5 of module M00001.
5) D-Glyceraldehyde 3-phosphate + Glycerone phosphate <=> D-Fructose 1,6-bisphosphate. Reaction R01068 (CHH27_13495, CHH27_15985), as in step 4 of module M00001.
6) D-Fructose 1,6-bisphosphate <=> D-Fructose 6-phosphate. Reaction R00762 (CHH27_10735, glpX), as in step 8 of module M00003.
7) D-Fructose 6-phosphate + D-Glyceraldehyde 3-phosphate <=> D-Erythrose 4-phosphate + D-Xylulose 5-phosphate. Reaction R01067 (tkt), as in step 1 of module M00007.
8) D-Erythrose 4-phosphate + Glycerone phosphate <=> Sedoheptulose 1,7-bisphosphate. Sedoheptulose 1,7-bisphosphate <=> Glycerone phosphate + D-Erythrose 4-phosphate (R01829, EC 4.1.2.13). Catalysed by fructose-bisphosphate aldolase, class II: CHH27_13495, CHH27_15985.
9) From the product of step 7: D-Erythrose 4-phosphate + D-Fructose 6-phosphate <=> Sedoheptulose 7-phosphate + D-Glyceraldehyde 3-phosphate. Reaction R08575 (fsa), as in step 2 of module M00007.
10) From the product of step 8: Sedoheptulose 1,7-bisphosphate <=> Sedoheptulose 7-phosphate. Sedoheptulose 1,7-bisphosphate + H2O <=> Sedoheptulose 7-phosphate + Orthophosphate (R01845, EC 3.1.3.11, 3.1.3.37). Catalysed by fructose-1,6-bisphosphatase II / sedoheptulose-1,7-bisphosphatase: glpX.
11) Sedoheptulose 7-phosphate + D-Glyceraldehyde 3-phosphate <=> D-Ribose 5-phosphate + D-Xylulose 5-phosphate. Reaction R01641 (tkt), as in step 3 of module M00007.
12) D-Ribose 5-phosphate <=> D-Ribulose 5-phosphate. Reaction R01056 (CHH27_02755), as in step 5 of module M00007.
13) From the product of step 11: D-Xylulose 5-phosphate <=> D-Ribulose 5-phosphate. Reaction R01529 (CHH27_09280), as in step 4 of module M00007.
14) D-Ribulose 5-phosphate <=> D-Ribulose 1,5-bisphosphate. Reaction R01523. No gene is listed for this step.

[Pentose phosphate pathway (Pentose phosphate cycle) (module M00004, partly present)]
1) beta-D-Glucose 6-phosphate <=> D-Glucono-1,5-lactone 6-phosphate. beta-D-Glucose 6-phosphate + NADP+ <=> D-Glucono-1,5-lactone 6-phosphate + NADPH + H+ (R02736, EC 1.1.1.363, 1.1.1.49). Catalysed by glucose-6-phosphate 1-dehydrogenase: zwf (CHH27_10565). Alternatively: beta-D-Glucose 6-phosphate + NAD+ <=> D-Glucono-1,5-lactone 6-phosphate + NADH + H+ (R10907, EC 1.1.1.363). Catalysed by glucose-6-phosphate 1-dehydrogenase: zwf.
2) D-Glucono-1,5-lactone 6-phosphate <=> 6-Phospho-D-gluconate. Reaction R02035. No gene is listed for this step.
3) 6-Phospho-D-gluconate <=> D-Ribulose 5-phosphate. 6-Phospho-D-gluconate + NADP+ <=> D-Ribulose 5-phosphate + CO2 + NADPH + H+ (R01528, EC 1.1.1.44). Catalysed by 6-phosphogluconate dehydrogenase: CHH27_15445. Alternatively: 6-Phospho-D-gluconate + NAD+ <=> D-Ribulose 5-phosphate + CO2 + NADH + H+ (R10221, EC 1.1.1.343). Catalysed by 6-phosphogluconate dehydrogenase: CHH27_15445.
4) D-Ribulose 5-phosphate <=> D-Xylulose 5-phosphate. Reaction R01529 (CHH27_09280), as in step 4 of module M00007.
5) From the product of step 3: D-Ribulose 5-phosphate <=> D-Ribose 5-phosphate. Reaction R01056 (CHH27_02755), as in step 5 of module M00007.
6) D-Ribose 5-phosphate + D-Xylulose 5-phosphate <=> Sedoheptulose 7-phosphate + D-Glyceraldehyde 3-phosphate. Reaction R01641 (tkt), as in step 3 of module M00007.
7) Sedoheptulose 7-phosphate + D-Glyceraldehyde 3-phosphate <=> D-Erythrose 4-phosphate + D-Fructose 6-phosphate. Reaction R08575 (fsa), as in step 2 of module M00007.
8) D-Erythrose 4-phosphate + D-Xylulose 5-phosphate <=> D-Fructose 6-phosphate + D-Glyceraldehyde 3-phosphate. Reaction R01067 (tkt), as in step 1 of module M00007.
9) D-Fructose 6-phosphate <=> alpha-D-Glucose 6-phosphate. Reaction R13199 (CHH27_10585), as in step 2 of module M00001.
10) alpha-D-Glucose 6-phosphate <=> beta-D-Glucose 6-phosphate (R02739, EC 5.3.1.9). Catalysed by glucose-6-phosphate isomerase: CHH27_10585.

[Heme biosynthesis, plants and bacteria, glutamate => heme (module M00121, partly present)]
1) L-Glutamate <=> L-Glutamyl-tRNA(Glu). tRNA(Glu) + L-Glutamate + ATP <=> L-Glutamyl-tRNA(Glu) + Diphosphate + AMP (R05578, EC 6.1.1.17). Catalysed by glutamyl-tRNA synthetase: CHH27_02820, CHH27_06720.
2) L-Glutamyl-tRNA(Glu) <=> (S)-4-Amino-5-oxopentanoate. Reaction R04109. No gene is listed for this step.
3) (S)-4-Amino-5-oxopentanoate <=> 5-Aminolevulinate. 5-Aminolevulinate <=> (S)-4-Amino-5-oxopentanoate (R02272, EC 5.4.3.8). Catalysed by glutamate-1-semialdehyde 2,1-aminomutase: CHH27_14505.
4) 5-Aminolevulinate <=> Porphobilinogen. 2 5-Aminolevulinate <=> Porphobilinogen + 2 H2O (R00036, EC 4.2.1.24). Catalysed by porphobilinogen synthase: CHH27_02195.
5) Porphobilinogen <=> Hydroxymethylbilane. 4 Porphobilinogen + H2O <=> Hydroxymethylbilane + 4 Ammonia (R00084, EC 2.5.1.61). Catalysed by hydroxymethylbilane synthase: CHH27_17450.
6) Hydroxymethylbilane <=> Uroporphyrinogen III. Hydroxymethylbilane <=> Uroporphyrinogen III + H2O (R03165, EC 4.2.1.75). Catalysed by uroporphyrinogen-III synthase: CHH27_17445.
7) Uroporphyrinogen III <=> Coproporphyrinogen III. Uroporphyrinogen III <=> Coproporphyrinogen III + 4 CO2 (R03197, EC 4.1.1.37). Catalysed by uroporphyrinogen decarboxylase: CHH27_19555.
8) Coproporphyrinogen III <=> Protoporphyrinogen IX. Coproporphyrinogen III + Oxygen <=> Protoporphyrinogen IX + 2 CO2 + 2 H2O (R03220, EC 1.3.3.3). Catalysed by coproporphyrinogen III oxidase: CHH27_13055. Alternatively: Coproporphyrinogen III + 2 S-Adenosyl-L-methionine <=> Protoporphyrinogen IX + 2 CO2 + 2 L-Methionine + 2 5'-Deoxyadenosine (R06895, EC 1.3.98.3). Catalysed by oxygen-independent coproporphyrinogen III oxidase: hemN (CHH27_27030).
9) Protoporphyrinogen IX <=> Protoporphyrin. Protoporphyrinogen IX + 3 Quinone <=> Protoporphyrin + 3 Hydroquinone (R09489, EC 1.3.5.3). Catalysed by menaquinone-dependent protoporphyrinogen oxidase: CHH27_21380. Alternatively: Protoporphyrinogen IX + 3 Acceptor <=> Protoporphyrin + 3 Reduced acceptor (R12605, EC 1.3.99.-). Catalysed by protoporphyrinogen IX oxidase: CHH27_19550.
10) Protoporphyrin <=> Heme. Protoporphyrin + Fe2+ <=> Heme + 2 H+ (R00310, EC 4.98.1.1). Catalysed by protoporphyrin/coproporphyrin ferrochelatase: CHH27_16445.

[Cobalamin biosynthesis, aerobic, uroporphyrinogen III => precorrin 2 => cobyrinate a,c-diamide (module M00925, partly present)]
1) Uroporphyrinogen III <=> Precorrin 2. Reaction R03194 (cobA, CHH27_27320), as in step 1 of module M00924.
2) Precorrin 2 <=> Precorrin 3A. S-Adenosyl-L-methionine + Precorrin 2 <=> S-Adenosyl-L-homocysteine + Precorrin 3A + H+ (R03948, EC 2.1.1.130). Catalysed by precorrin-2/cobalt-factor-2 C20-methyltransferase: cobI.
3) Precorrin 3A <=> Precorrin 3B. Reaction R05217. No gene is listed for this step.
4) Precorrin 3B <=> Precorrin 4. S-Adenosyl-L-methionine + Precorrin 3B <=> S-Adenosyl-L-homocysteine + Precorrin 4 (R05180, EC 2.1.1.131). Catalysed by cobalt-precorrin 5A hydrolase / cobalt-factor III methyltransferase / precorrin-3B C17-methyltransferase: cobJ.
5) Precorrin 4 <=> Precorrin 5. S-Adenosyl-L-methionine + Precorrin 4 <=> S-Adenosyl-L-homocysteine + Precorrin 5 (R05181, EC 2.1.1.133). Catalysed by precorrin-4/cobalt-precorrin-4 C11-methyltransferase: cobM.
6) Precorrin 5 <=> Precorrin 6X. Reaction R05219. No gene is listed for this step.
7) Precorrin 6X <=> Precorrin 6Y. Precorrin 6Y + NADP+ <=> Precorrin 6X + NADPH + H+ (R05150, EC 1.3.1.54). Catalysed by precorrin-6A/cobalt-precorrin-6A reductase: CHH27_23480.
8) Precorrin 6Y <=> Precorrin 8X. 2 S-Adenosyl-L-methionine + Precorrin 6Y <=> 2 S-Adenosyl-L-homocysteine + Precorrin 8X + CO2 (R05149, EC 2.1.1.132). Catalysed by precorrin-6B C5,15-methyltransferase / cobalt-precorrin-6B C5,C15-methyltransferase: CHH27_23540.
9) Precorrin 8X <=> Hydrogenobyrinate (R05177, EC 5.4.99.61). Catalysed by precorrin-8X/cobalt-precorrin-8 methylmutase: CHH27_23550.
10) Hydrogenobyrinate <=> Hydrogenobyrinate a,c diamide. Hydrogenobyrinate + 2 L-Glutamine + 2 ATP + 2 H2O <=> Hydrogenobyrinate a,c diamide + 2 Orthophosphate + 2 L-Glutamate + 2 ADP (R05224, EC 6.3.5.9). Catalysed by cobyrinic acid a,c-diamide synthase: CHH27_23495.
11) Hydrogenobyrinate a,c diamide <=> Cob(II)yrinate a,c diamide. Hydrogenobyrinate a,c diamide + Cobalt ion + ATP + H2O <=> Cob(II)yrinate a,c diamide + Orthophosphate + ADP + H+ (R05227, EC 6.6.1.2). Catalysed by cobaltochelatase CobN: CHH27_05060; cobaltochelatase CobS: cobS (CHH27_17955); cobaltochelatase CobT: cobT (CHH27_17950).

[Riboflavin biosynthesis, plants and bacteria, GTP => riboflavin/FMN/FAD (module M00125, partly present)]
1) GTP <=> 2,5-Diamino-6-(5-phospho-D-ribosylamino)pyrimidin-4(3H)-one. GTP + 4 H2O <=> Formate + 2,5-Diamino-6-(5-phospho-D-ribosylamino)pyrimidin-4(3H)-one + 2 Orthophosphate (R00425, EC 3.5.4.25). Catalysed by 3,4-dihydroxy 2-butanone 4-phosphate synthase / GTP cyclohydrolase II: ribB (CHH27_26360).
2) 2,5-Diamino-6-(5-phospho-D-ribosylamino)pyrimidin-4(3H)-one <=> 5-Amino-6-(5'-phosphoribosylamino)uracil. 2,5-Diamino-6-(5-phospho-D-ribosylamino)pyrimidin-4(3H)-one + H2O <=> 5-Amino-6-(5'-phosphoribosylamino)uracil + Ammonia (R03459, EC 3.5.4.26). Catalysed by diaminohydroxyphosphoribosylaminopyrimidine deaminase / 5-amino-6-(5-phosphoribosylamino)uracil reductase: ribD (CHH27_02265).
3) 5-Amino-6-(5'-phosphoribosylamino)uracil <=> 5-Amino-6-(5'-phospho-D-ribitylamino)uracil. 5-Amino-6-(5'-phospho-D-ribitylamino)uracil + NADP+ <=> 5-Amino-6-(5'-phosphoribosylamino)uracil + NADPH + H+ (R03458, EC 1.1.1.193). Catalysed by diaminohydroxyphosphoribosylaminopyrimidine deaminase / 5-amino-6-(5-phosphoribosylamino)uracil reductase: ribD.
4) 5-Amino-6-(5'-phospho-D-ribitylamino)uracil <=> 5-Amino-6-(1-D-ribitylamino)uracil. Reaction R07280. No gene is listed for this step.
5) New starting compound: D-Ribulose 5-phosphate <=> L-3,4-Dihydroxybutan-2-one 4-phosphate. D-Ribulose 5-phosphate <=> L-3,4-Dihydroxybutan-2-one 4-phosphate + Formate (R07281, EC 4.1.99.12). Catalysed by 3,4-dihydroxy 2-butanone 4-phosphate synthase / GTP cyclohydrolase II: ribB.
6) 5-Amino-6-(1-D-ribitylamino)uracil + L-3,4-Dihydroxybutan-2-one 4-phosphate <=> 6,7-Dimethyl-8-(D-ribityl)lumazine. 5-Amino-6-(1-D-ribitylamino)uracil + L-3,4-Dihydroxybutan-2-one 4-phosphate <=> 6,7-Dimethyl-8-(D-ribityl)lumazine + 2 H2O + Orthophosphate (R04457, EC 2.5.1.78). Catalysed by 6,7-dimethyl-8-ribityllumazine synthase: CHH27_02275, CHH27_02910.
7) 6,7-Dimethyl-8-(D-ribityl)lumazine <=> Riboflavin. 2 6,7-Dimethyl-8-(D-ribityl)lumazine <=> Riboflavin + 5-Amino-6-(1-D-ribitylamino)uracil (R00066, EC 2.5.1.9). Catalysed by riboflavin synthase: CHH27_02270.
8) Riboflavin <=> FMN. ATP + Riboflavin <=> ADP + FMN (R00549, EC 2.7.1.26). Catalysed by riboflavin kinase / FMN adenylyltransferase: ribF (CHH27_25430).
9) FMN <=> FAD. ATP + FMN <=> Diphosphate + FAD (R00161, EC 2.7.7.2). Catalysed by riboflavin kinase / FMN adenylyltransferase: ribF.

[Deoxyribonucleotide biosynthesis, ADP/GDP/CDP/UDP => dATP/dGTP/dCTP/dUTP (module M00053, partly present)]
1) ADP <=> dADP. dADP + Thioredoxin disulfide + H2O <=> Thioredoxin + ADP (R02017, EC 1.17.4.1). Catalysed by ribonucleoside-diphosphate reductase alpha chain: CHH27_07180.
2) dADP <=> dATP. ATP + dADP <=> ADP + dATP (R01137, EC 2.7.4.6). Catalysed by nucleoside-diphosphate kinase: CHH27_03220.
3) New starting compound: GDP <=> dGDP. dGDP + Thioredoxin disulfide + H2O <=> GDP + Thioredoxin (R02019, EC 1.17.4.1). Catalysed by ribonucleoside-diphosphate reductase alpha chain: CHH27_07180.
4) dGDP <=> dGTP. ATP + dGDP <=> ADP + dGTP (R01857, EC 2.7.4.6). Catalysed by nucleoside-diphosphate kinase: CHH27_03220.
5) New starting compound: CDP <=> dCDP. dCDP + Thioredoxin disulfide + H2O <=> Thioredoxin + CDP (R02024, EC 1.17.4.1). Catalysed by ribonucleoside-diphosphate reductase alpha chain: CHH27_07180.
6) dCDP <=> dCTP. ATP + dCDP <=> ADP + dCTP (R02326, EC 2.7.4.6). Catalysed by nucleoside-diphosphate kinase: CHH27_03220.
7) New starting compound: UDP <=> dUDP. dUDP + Thioredoxin disulfide + H2O <=> Thioredoxin + UDP (R02018, EC 1.17.4.1). Catalysed by ribonucleoside-diphosphate reductase alpha chain: CHH27_07180.
8) dUDP <=> dUTP. ATP + dUDP <=> ADP + dUTP (R02331, EC 2.7.4.6). Catalysed by nucleoside-diphosphate kinase: CHH27_03220.

[C5 isoprenoid biosynthesis, non-mevalonate pathway (module M00096, partly present)]
1) D-Glyceraldehyde 3-phosphate + Pyruvate <=> 1-Deoxy-D-xylulose 5-phosphate. Pyruvate + D-Glyceraldehyde 3-phosphate <=> 1-Deoxy-D-xylulose 5-phosphate + CO2 (R05636, EC 2.2.1.7). Catalysed by 1-deoxy-D-xylulose-5-phosphate synthase: CHH27_26405.
2) 1-Deoxy-D-xylulose 5-phosphate <=> 2-C-Methyl-D-erythritol 4-phosphate. 2-C-Methyl-D-erythritol 4-phosphate + NADP+ <=> 1-Deoxy-D-xylulose 5-phosphate + NADPH + H+ (R05688, EC 1.1.1.267). Catalysed by 1-deoxy-D-xylulose-5-phosphate reductoisomerase: CHH27_06770.
3) 2-C-Methyl-D-erythritol 4-phosphate <=> 4-(Cytidine 5'-diphospho)-2-C-methyl-D-erythritol. 2-C-Methyl-D-erythritol 4-phosphate + CTP <=> 4-(Cytidine 5'-diphospho)-2-C-methyl-D-erythritol + Diphosphate (R05633, EC 2.7.7.60). Catalysed by 2-C-methyl-D-erythritol 4-phosphate cytidylyltransferase / 2-C-methyl-D-erythritol 2,4-cyclodiphosphate synthase: ispDF (CHH27_06165).
4) 4-(Cytidine 5'-diphospho)-2-C-methyl-D-erythritol <=> 2-Phospho-4-(cytidine 5'-diphospho)-2-C-methyl-D-erythritol. 4-(Cytidine 5'-diphospho)-2-C-methyl-D-erythritol + ATP <=> 2-Phospho-4-(cytidine 5'-diphospho)-2-C-methyl-D-erythritol + ADP (R05634, EC 2.7.1.148). Catalysed by 4-diphosphocytidyl-2-C-methyl-D-erythritol kinase: CHH27_08465.
5) 2-Phospho-4-(cytidine 5'-diphospho)-2-C-methyl-D-erythritol <=> 2-C-Methyl-D-erythritol 2,4-cyclodiphosphate. 2-Phospho-4-(cytidine 5'-diphospho)-2-C-methyl-D-erythritol <=> 2-C-Methyl-D-erythritol 2,4-cyclodiphosphate + CMP (R05637, EC 4.6.1.12). Catalysed by 2-C-methyl-D-erythritol 4-phosphate cytidylyltransferase / 2-C-methyl-D-erythritol 2,4-cyclodiphosphate synthase: ispDF.
6) 2-C-Methyl-D-erythritol 2,4-cyclodiphosphate <=> 1-Hydroxy-2-methyl-2-butenyl 4-diphosphate. 2-C-Methyl-D-erythritol 2,4-cyclodiphosphate + 2 Reduced ferredoxin <=> 1-Hydroxy-2-methyl-2-butenyl 4-diphosphate + H2O + 2 Oxidized ferredoxin (R08689, EC 1.17.7.1). Catalysed by (E)-4-hydroxy-3-methylbut-2-enyl-diphosphate synthase: CHH27_18140. Alternatively: 1-Hydroxy-2-methyl-2-butenyl 4-diphosphate + H2O + Oxidized flavodoxin <=> 2-C-Methyl-D-erythritol 2,4-cyclodiphosphate + Reduced flavodoxin (R10859, EC 1.17.7.3). Catalysed by (E)-4-hydroxy-3-methylbut-2-enyl-diphosphate synthase: CHH27_18140.
7) 1-Hydroxy-2-methyl-2-butenyl 4-diphosphate <=> Isopentenyl diphosphate. 1-Hydroxy-2-methyl-2-butenyl 4-diphosphate + 2 Reduced ferredoxin + 2 H+ <=> Isopentenyl diphosphate + 2 Oxidized ferredoxin + H2O (R05884, EC 1.17.7.4). Catalysed by 4-hydroxy-3-methylbut-2-en-1-yl diphosphate reductase: CHH27_25700.
8) Isopentenyl diphosphate <=> Dimethylallyl diphosphate. Reaction R01123. No gene is listed for this step.

[Pimeloyl-ACP biosynthesis, BioC-BioH pathway, malonyl-ACP => pimeloyl-ACP (module M00572, partly present)]
1) Malonyl-[acyl-carrier protein] <=> Malonyl-[acp] methyl ester. Reaction R09543. No gene is listed for this step.
2) Malonyl-[acp] methyl ester <=> 3-Ketoglutaryl-[acp] methyl ester. Malonyl-[acp] methyl ester + Malonyl-[acyl-carrier protein] <=> 3-Ketoglutaryl-[acp] methyl ester + CO2 + Acyl-carrier protein (R10115, EC 2.3.1.179, 2.3.1.41). Catalysed by 3-oxoacyl-[acyl-carrier-protein] synthase I: CHH27_19610; 3-oxoacyl-[acyl-carrier-protein] synthase II: fabF.
3) 3-Ketoglutaryl-[acp] methyl ester <=> 3-Hydroxyglutaryl-[acp] methyl ester. 3-Ketoglutaryl-[acp] methyl ester + NADPH + H+ <=> 3-Hydroxyglutaryl-[acp] methyl ester + NADP+ (R10116, EC 1.1.1.100). Catalysed by 3-oxoacyl-[acyl-carrier protein] reductase: fabG, CHH27_10425.
4) 3-Hydroxyglutaryl-[acp] methyl ester <=> Enoylglutaryl-[acp] methyl ester. 3-Hydroxyglutaryl-[acp] methyl ester <=> Enoylglutaryl-[acp] methyl ester + H2O (R10117, EC 4.2.1.59). Catalysed by 3-hydroxyacyl-[acyl-carrier-protein] dehydratase: fabZ.
